AGORA2 Streptococcus agalactiae CCUG 37738: Vitamin A metabolism
Organism: Streptococcus agalactiae CCUG 37738
4 reactions and 7 genes.

1. Retinol Dehydrogenase (All-Trans), EC 1.1.1.1, 1.1.1.105
   Nicotinamide adenine dinucleotide + All-trans-Retinol <=> proton + Nicotinamide adenine dinucleotide - reduced + All-trans-Retinal  (cytosol)
   Genes: SAG0061_RS121390 or SAG0061_RS114785 or SAG0061_RS114790 or QOR44_RS07990 [WP_001200719.1]

2. Retinol Isomerase (11-Cis), EC 5.2.1.7
   All-trans-Retinol <=> 11-cis-retinol  (cytosol)
   Genes: tpiA [WP_000087883.1]

3. Long-Chain-Alcohol O-Fatty-Acyltransferase, EC 2.3.1.75, 2.3.1.76, 2.3.1.135
   Palmitoyl-CoA (n-C16:0CoA) + 11-cis-retinol <=> 11-Cis-Retinyl-Palmitate + Coenzyme A  (cytosol)
   Genes: WP_032457461.1 or SAG0061_RS119500

4. Acyl-CoA:retinol O-acyltransferase
   Acyl coenzyme A + All-trans-Retinol <=> Retinyl Ester + Coenzyme A + proton  (cytosol)
   Genes: SAG0061_RS119500 or WP_032457461.1